One subsystem of 2702.516 (emmamglass/bacterialvaginosis_interactions), a genome-scale metabolic model of Gardnerella vaginalis: 9 reactions and 6 genes.
The model file names no subsystems; reactions are grouped by the subsystem or pathway that their identifiers have in BiGG, VMH, KEGG or MetaCyc, so a group may be only a fragment of its pathway.
Identifiers like gva:HMPREF0424_0360 are KEGG genes, often of other species, which seem to stand in for this genome's matching genes.

reaction | equation | compartment | EC | gene rule | PMID
Hydroxymethylglutaryl-Coa Reductase | Mevalonic acid + 2 NAD + CoA <=> 2 NADH + 2 H+ + HMG-CoA | cytosol | 1.1.1.88 | gva:HMPREF0424_0360 | -
Atp:(R)-5-Diphosphomevalonate Carboxy-Lyase (Adding Atp; Isopentenyl-Diphosphate-Forming) | 5-diphosphomevalonate + ATP => Isopentenyldiphosphate + ADP + Phosphate + CO2 | cytosol | 4.1.1.33 | gva:HMPREF0424_0313 | -
(2E,6E)-farnesyl diphosphate synthase | Geranyldiphosphate + Isopentenyldiphosphate => Farnesyldiphosphate + PPi + H+ | cytosol | 2.5.1.10 | gva:HMPREF0424_0690 | -
Trans,Trans-Farnesyl-Diphosphate:Isopentenyl-Diphosphate Farnesyltranstransferase | Isopentenyldiphosphate + Farnesyldiphosphate => Geranylgeranyl diphosphate + PPi + H+ | cytosol | 2.5.1.29 | gva:HMPREF0424_0690 | -
(2E,6E)-farnesyl diphosphate synthetase | DMAPP + Isopentenyldiphosphate => PPi + H+ + Geranyldiphosphate | cytosol | 2.5.1.1 | gva:HMPREF0424_0690 | -
Di-Trans,Poly-Cis-Decaprenyl-Diphosphate:Isopentenyl-Diphosphate | trans,trans,cis-Geranylgeranyl diphosphate + 7 Isopentenyldiphosphate => 7 PPi + 7 H+ + Bactoprenyl diphosphate | cytosol | 2.5.1.31 | gva:HMPREF0424_0451 | -
Isopentenylpyrophosphate Isomerase | Isopentenyldiphosphate <=> DMAPP | cytosol | 5.3.3.2 | gva:HMPREF0424_0314 | -
(E)-4-hydroxy-3-methylbut-2-en-1-yl diphosphate reductase | 1-Hydroxy-2-methyl-2-butenyl 4-diphosphate + NADH + H+ => H2O + NAD + DMAPP | cytosol | 1.17.1.2 | mtho:MOTHE_c13140 | -
(E)-4-hydroxy-3-methylbut-2-en-1-yl diphosphate reductase | NADPH + H+ + 1-Hydroxy-2-methyl-2-butenyl 4-diphosphate => H2O + NADP + Isopentenyldiphosphate | cytosol | 1.17.1.2 | mtho:MOTHE_c13140 | -

Genes: gva:HMPREF0424_0360, gva:HMPREF0424_0313, gva:HMPREF0424_0690, gva:HMPREF0424_0451, gva:HMPREF0424_0314, mtho:MOTHE_c13140

Subsystem: Terpenoid backbone biosynthesis